One subsystem of EL (cumbof/muODE), a genome-scale metabolic model of an organism or community that the file does not name: 7 reactions and 3 genes.

1. L-Aspartate:2-oxoglutarate aminotransferase, EC 2.6.1.1, 2.6.1.57, 2.6.1.27
   2-Oxoglutarate + L-Aspartate ⇌ Oxaloacetate + L-Glutamate  (cytosol)
   Genes: CP001726_1_190 or CP001726_1_2134 or CP001726_1_382

2. L-Phenylalanine:2-oxoglutarate aminotransferase, EC 2.6.1.1, 2.6.1.57, 2.6.1.27
   2-Oxoglutarate + L-Phenylalanine ⇌ L-Glutamate + Phenylpyruvate  (cytosol)
   Genes: CP001726_1_190 or CP001726_1_2134 or CP001726_1_382

3. L-Tyrosine:2-oxoglutarate aminotransferase, EC 2.6.1.1, 2.6.1.57, 2.6.1.27
   2-Oxoglutarate + L-Tyrosine ⇌ L-Glutamate + p-hydroxyphenylpyruvate  (cytosol)
   Genes: CP001726_1_190 or CP001726_1_2134 or CP001726_1_382

4. L-Cysteine:2-oxoglutarate aminotransferase, EC 2.6.1.1, 2.6.1.57, 2.6.1.27
   2-Oxoglutarate + L-Cysteine ⇌ L-Glutamate + Mercaptopyruvate  (cytosol)
   Genes: CP001726_1_190 or CP001726_1_2134 or CP001726_1_382

5. L-Cysteate:2-oxoglutarate aminotransferase, EC 2.6.1.1, 2.6.1.57, 2.6.1.27
   2-Oxoglutarate + L-Cysteate ⇌ L-Glutamate + 3-Sulfopyruvate  (cytosol)
   Genes: CP001726_1_190 or CP001726_1_2134 or CP001726_1_382

6. 3-Sulfino-L-alanine:2-oxoglutarate aminotransferase, EC 2.6.1.1, 2.6.1.57, 2.6.1.27
   2-Oxoglutarate + 3-Sulfinoalanine ⇌ L-Glutamate + 3-Sulfinopyruvate  (cytosol)
   Genes: CP001726_1_190 or CP001726_1_2134 or CP001726_1_382

7. L-erythro-4-Hydroxyglutamate:2-oxoglutarate aminotransferase, EC 2.6.1.1, 2.6.1.57, 2.6.1.27
   2-Oxoglutarate + (2S,4R)-2-amino-4-hydroxypentanedioate ⇌ L-Glutamate + (2R)-2-hydroxy-4-oxopentanedioate  (cytosol)
   Genes: CP001726_1_190 or CP001726_1_2134 or CP001726_1_382

Genes: CP001726_1_190, CP001726_1_2134, CP001726_1_382

Subsystem: L-aspartate degradation I